One subsystem of AGORA2 Escherichia coli DEC8B, a genome-scale metabolic model of Escherichia coli DEC8B, version 2.01: 21 reactions and 24 genes.

1. Lysine biosynthesis AAA pathway 2/AcetylCoA to Lysine
   N2-Acetyl-L-aminoadipyl-delta-phosphate + NADPH → N2-Acetyl-L-aminoadipate semialdehyde + NADP+ + phosphate  (cytosol)
   Genes: WP_001289165.1 or ECDEC8B_RS05615 or WP_000799956.1

2. N2-(D-1-carboxylethyl)-L-lysine:NADP+ oxidoreductase (L-lysine-forming)
   H2O + Lysopine + NADP+ ⇌ H+ + L-lysine + NADPH + Pyruvate  (cytosol)
   Genes: ECDEC8B_RS22950 or WP_001295331.1

3. Lysine 2,3-aminomutase (EC 5.4.3.2)
   L-lysine ⇌ (3S)-3,6-Diaminohexanoate  (cytosol)
   Genes: ECDEC8B_RS01600

4. lysine decarboxylase, EC 4.1.1.18
   H+ + L-lysine → 1,5-Diaminopentane + CO2  (cytosol)
   Genes: (WP_000978614.1 or WP_001344776.1) or ECDEC8B_RS23850

5. Cadaverine aminotranferase
   1,5-Diaminopentane + 2-Oxoglutarate → L-glutamate + H2O + H+ + Piperideine  (cytosol)

6. 5-aminopentanoate:2-oxoglutarate aminotransferase, EC 2.6.1.48
   5-Aminopentanoate + 2-Oxoglutarate ⇌ L-glutamate + 5-Oxopentanoate  (cytosol)

7. succinyldiaminopimelate transaminase, EC 2.6.1.17
   2-Oxoglutarate + N-Succinyl-LL-2,6-diaminoheptanedioate ⇌ L-glutamate + N-Succinyl-2-L-amino-6-oxoheptanedioate  (cytosol)
   Genes: 868171.3.4218_8.peg

8. glutarate-semialdehyde:NAD+ oxidoreductase, EC 1.2.1.20
   H2O + NAD+ + 5-Oxopentanoate ⇌ Glutarate + 2 H+ + NADH  (cytosol)

9. glutaryl-CoA synthetase, EC 6.2.1.6
   ATP + CoA + Glutarate → ADP + glutaryl-CoA(5-) + phosphate  (cytosol)

10. Piperideine dehydrogenase, EC 1.5.1
   2 H2O + NAD+ + Piperideine → 5-Aminopentanoate + H+ + NADH  (cytosol)

11. Lysine racemase
   L-lysine ⇌ D-lysine  (cytosol)
   Genes: ECDEC8B_RS10610 or ECDEC8B_RS00085

12. D-2,6-Diaminohexanoic acid 5,6-aminomutase
   D-lysine ⇌ 2,5-Diaminohexanoate  (cytosol)
   Genes: WP_000045291.1

13. 4-hydroxy-tetrahydrodipicolinate synthase
   L-Aspartate 4-semialdehyde + Pyruvate ⇌ 4-hydroxy-tetrahydrodipicolinate + H2O + H+  (cytosol)
   Genes: 868171.3.3336.peg

14. 4-hydroxy-tetrahydrodipicolinate reductase
   4-hydroxy-tetrahydrodipicolinate + H+ + NADH ⇌ H2O + NAD+ + 2,3,4,5-Tetrahydrodipicolinate  (cytosol)
   Genes: 868171.3.8.peg or 868171.3.9.peg

15. tetrahydrodipicolinate succinylase, EC 2.3.1.117
   H2O + Succinyl-CoA + 2,3,4,5-Tetrahydrodipicolinate → CoA + N-Succinyl-2-L-amino-6-oxoheptanedioate  (cytosol)
   Genes: 868171.3.151.peg

16. N-acetyl-L,L-diaminopimelate deacetylase, EC 3.5.1.47
   H2O + N6-Acetyl-LL-2,6-diaminoheptanedioate ⇌ LL-2,6-Diaminoheptanedioate + Acetate  (cytosol)
   Genes: 868171.3.4743_17.peg

17. diaminopimelate epimerase, EC 5.1.1.7
   LL-2,6-Diaminoheptanedioate ⇌ meso-2,6-Diaminoheptanedioate  (cytosol)
   Genes: WP_001160654.1 or ECDEC8B_RS03535

18. diaminopimelate decarboxylase, EC 4.1.1.20
   meso-2,6-Diaminoheptanedioate + H+ → CO2 + L-lysine  (cytosol)
   Genes: 868171.3.2896_21.peg or 868171.3.5485_22.peg

19. HMR 6975, EC 2.1.1.43
   S-Adenosyl-L-methionine + Peptidyl-L-lysine → Protein N6-Methyl-L-Lysine + S-Adenosyl-L-homocysteine  (cytosol)
   Genes: ECDEC8B_RS11575

20. S-Adenosyl-L-Methionine:Cytochrome-C-L-Lysine N6-Methyltransferase, EC 2.1.1.43
   Protein N6-Methyl-L-Lysine + S-Adenosyl-L-methionine → Protein N6,N6-dimethyl-L-lysine + S-Adenosyl-L-homocysteine  (cytosol)
   Genes: ECDEC8B_RS11575

21. succinyl-diaminopimelate desuccinylase, EC 3.5.1.18
   H2O + N-Succinyl-LL-2,6-diaminoheptanedioate → LL-2,6-Diaminoheptanedioate + Succinate  (cytosol)
   Genes: 868171.3.3327.peg

Genes: 868171.3.8.peg, 868171.3.9.peg, 868171.3.3336.peg, WP_001289165.1, ECDEC8B_RS05615, WP_000799956.1, ECDEC8B_RS22950, WP_001295331.1, WP_000045291.1, 868171.3.4743_17.peg, 868171.3.2896_21.peg, 868171.3.5485_22.peg, WP_001160654.1, ECDEC8B_RS03535, ECDEC8B_RS11575, ECDEC8B_RS01600, WP_000978614.1, WP_001344776.1, ECDEC8B_RS23850, ECDEC8B_RS10610, ECDEC8B_RS00085, 868171.3.3327.peg, 868171.3.4218_8.peg, 868171.3.151.peg

Subsystem: Lysine metabolism